One subsystem of Gut microbiome atlas model msp_0107, a genome-scale metabolic model of Anaerostipes hadrus 1 (metagenomic species pangenome msp_0107): 3 reactions.
The model file names no subsystems; reactions are grouped by the subsystem or pathway that their identifiers have in BiGG, VMH, KEGG or MetaCyc, so a group may be only a fragment of its pathway.

reaction | equation | compartment | EC | gene rule | PMID
(S)-3-Hydroxybutanoyl-CoA:NADP+ oxidoreductase | NADPH + H+ + Acetoacetyl-CoA => NADP + (S)-3-Hydroxybutyryl-CoA | cytosol | 1.1.1.157 | - | -
4-Carboxymuconolactone carboxy-lyase | H+ + 4-Carboxymuconolactone <=> CO2 + 3-oxoadipate-enol-lactone | cytosol | 4.1.1.44 | - | -
rxn03864 | NADH + H+ + 2-Oxocyclohexane-1-carbonyl-CoA => NAD + 2-Hydroxycyclohexane-1-carboxyl-CoA | cytosol | 1.1.1.- | - | -

Subsystem: Benzoate degradation